One subsystem of 1461580.3 (emmamglass/ProbioticsAndWomensHealth), a genome-scale metabolic model of Neobacillus jeddahensis: 9 reactions and 15 genes.
The model file names no subsystems; reactions are grouped by the subsystem or pathway that their identifiers have in BiGG, VMH, KEGG or MetaCyc, so a group may be only a fragment of its pathway.
Identifiers like pam:PANA_1376 are KEGG genes, often of other species, which seem to stand in for this genome's matching genes.

1. alkanesulfonate, reduced-FMN:oxygen oxidoreductase, EC 1.14.14.5
   Alkanesulfonate + FMNH2 + O2 <-> FMN + Sulfite + RCHO + H2O  (cytosol)
   Genes: pam:PANA_1376 or bcir:C2I06_01910

2. Phosphoadenylyl-Sulfate Reductase (Thioredoxin), EC 1.8.4.8
   3-phosphoadenylylsulfate + trdrd <-> Adenosine 3-5-bisphosphate + H+ + Sulfite + trdox  (cytosol)
   Genes: nmk:CHR53_11675 or gst:HW35_17430

3. thiosulfate:cyanide sulfurtranserase, EC 2.8.1.1
   HCN + H2S2O3 <-> Thiocyanate + H+ + Sulfite  (cytosol)
   Genes: nph:NP_2670A or gst:HW35_03000

4. Sulfite:ferricytochrome-c oxidoreductase, EC 1.8.2.1
   H2O + Sulfite + 2 Cytochrome c3+ <-> Sulfate + 3 H+ + 2 Cytochrome c2+  (cytosol)
   Genes: bfd:NCTC4823_00058

5. hydrogen-sulfide:flavocytochrome c oxidoreductase, EC 1.8.2.3
   2 Cytochrome c3+ + H2S <-> S + H+ + 2 Cytochrome c2+  (cytosol)
   Genes: amol:AMOL_0465

6. dimethyl sulfide:menaquinone oxidoreductase, EC 1.8.5.3
   Methyl sulfide + mql7 + H2O <-> DMSO + Menaquinol  (cytosol)
   Genes: hall:LC1Hm_4059 or baci:B1NLA3E_21555 or baci:B1NLA3E_21550

7. L-Homocysteine Hydrogen-Sulfide-Lyase (Deaminating; 2-Oxobutanoate-Forming), EC 4.4.1.2
   H2O + Homocysteine -> NH3 + H+ + 2-Oxobutyrate + H2S  (cytosol)
   Genes: gst:HW35_04705

8. 3'-Phospho-5'-Adenylyl Sulfate 3'-Phosphohydrolase, EC 3.1.3.7
   H2O + 3-phosphoadenylylsulfate -> Phosphate + APS  (cytosol)
   Genes: syi:SB49_06630 or gst:HW35_05730

9. thiosulfate:6-decylubiquinone oxidoreductase, EC 1.8.5.2
   Decylubiquinone + 2 H2S2O3 <-> Decylubiquinol + Tetrathionate  (cytosol)
   Genes: bcir:C2I06_01730

Genes: pam:PANA_1376, bcir:C2I06_01910, hall:LC1Hm_4059, baci:B1NLA3E_21555, baci:B1NLA3E_21550, nmk:CHR53_11675, gst:HW35_17430, gst:HW35_04705, syi:SB49_06630, gst:HW35_05730, nph:NP_2670A, gst:HW35_03000, bfd:NCTC4823_00058, amol:AMOL_0465, bcir:C2I06_01730

Subsystem: Sulfur metabolism